Valine, leucine, and isoleucine metabolism in Escherichia coli P0305260 5
Subsystem of AGORA2 Escherichia coli P0305260 5, a genome-scale metabolic model of Escherichia coli P0305260 5, version 2.01. It holds 29 reactions and 29 genes.

1. acyl-CoA dehydrogenase (Isobutiryl-CoA), EC 1.3.8.1
   2 isobutyryl-CoA(4-) + O2 -> 2 2-Methylprop-2-enoyl-CoA + 2 Water  (cytosol)
   Genes: ECP03052605_RS01205

2. dihydroxy-acid dehydratase (2,3-dihydroxy-3-methylbutanoate), EC 4.2.1.9
   (R)-2,3-Dihydroxy-3-methylbutanoate -> 3-methyl-2-oxobutanoate + Water  (cytosol)
   Genes: 1116194.3.4012.peg

3. 3-methyl-2-oxobutanoate synthase, EC 2.3.3.13, 4.1.3.12
   3-Carboxy-3-hydroxy-4-methylpentanoate + Coenzyme A + proton <-> 3-methyl-2-oxobutanoate + Acetyl-CoA + Water  (cytosol)
   Genes: 1116194.3.60.peg

4. Valine Transaminase, EC 2.6.1.42, 2.6.1.6
   2-Oxoglutarate + L-valine <-> 3-methyl-2-oxobutanoate + L-glutamate  (cytosol)
   Genes: 1116194.3.4011_18.peg

5. Valine-pyruvate aminotransferase, reversible, EC 2.6.1.66
   Pyruvate + L-valine <-> 3-methyl-2-oxobutanoate + L-alanine  (cytosol)
   Genes: 1116194.3.3766.peg

6. Isoleucine Transaminase, EC 2.6.1.42
   2-Oxoglutarate + L-isoleucine <-> 3-methyl-2-oxopentanoate + L-glutamate  (cytosol)
   Genes: 1116194.3.4011_18.peg

7. 2-oxoisovalerate dehydrogenase (acylating; 3-methyl-2-oxopentanoate), EC 1.2.1.25
   3-methyl-2-oxopentanoate + Coenzyme A + Nicotinamide adenine dinucleotide -> 2-methylbutanoyl-CoA(4-) + Carbon dioxide + Nicotinamide adenine dinucleotide - reduced  (cytosol)

8. (S)-2-methylbutanoyl-CoA:oxygen 2,3-oxidoreductase, EC 1.3.8.1
   2 2-methylbutanoyl-CoA(4-) + O2 -> 2 2-methylcrotonoyl-CoA(4-) + 2 Water  (cytosol)
   Genes: ECP03052605_RS01205

9. Leucine Transaminase, EC 2.6.1.42, 2.6.1.6, 2.6.1.67
   2-Oxoglutarate + L-leucine <-> 4-methyl-2-oxopentanoate + L-glutamate  (cytosol)
   Genes: 1116194.3.4011_18.peg

10. 2-oxoisovalerate dehydrogenase (acylating; 4-methyl-2-oxopentaoate), EC 1.2.1.25
   4-methyl-2-oxopentanoate + Coenzyme A + Nicotinamide adenine dinucleotide <-> Carbon dioxide + Isovaleryl-CoA + Nicotinamide adenine dinucleotide - reduced  (cytosol)

11. 3 hydroxyisobutyrate dehydrogenase, EC 1.1.1.31
   3-hydroxy-2-methylpropanoate + Nicotinamide adenine dinucleotide -> 2-methyl-3-oxopropanoate + proton + Nicotinamide adenine dinucleotide - reduced  (cytosol)
   Genes: ECP03052605_RS12875 or ECP03052605_RS20645

12. (2R,3S)-3-methylmalate:NAD+ oxidoreductase
   D-erythro-3-Methylmalate + Nicotinamide adenine dinucleotide -> 2-Oxobutanoate + Carbon dioxide + Nicotinamide adenine dinucleotide - reduced  (cytosol)
   Genes: 1116194.3.59.peg

13. (S)-2-Aceto-2-hydroxybutanoate pyruvate-lyase (carboxylating), EC 2.2.1.6
   2-Oxobutanoate + Hydroxy ethyl Thiamin diphosphate <-> (S)-2-Aceto-2-hydroxybutanoate + Thiamine diphosphate  (cytosol)
   Genes: 1116194.3.3916_7.peg or 1116194.3.3917_6.peg or 1116194.3.4009_6.peg or 1116194.3.4010_7.peg or 1116194.3.64_6.peg or 1116194.3.65_7.peg

14. (S)-2-Aceto-2-hydroxybutanoate isomerase, EC 1.1.1.86, 5.4.99.3
   (S)-2-Aceto-2-hydroxybutanoate <-> (R)-3-Hydroxy-3-methyl-2-oxopentanoate  (cytosol)
   Genes: ECP03052605_RS20290

15. (R)-2,3-Dihydroxy-3-methylpentanoate:NADP+ oxidoreductase, EC 1.1.1.86
   (R)-2,3-Dihydroxy-3-methylpentanoate + Nicotinamide adenine dinucleotide phosphate <-> (R)-3-Hydroxy-3-methyl-2-oxopentanoate + proton + Nicotinamide adenine dinucleotide phosphate - reduced  (cytosol)
   Genes: ECP03052605_RS20290

16. ketol-acid reductoisomerase (2-Acetolactate), EC 1.1.1.86
   (S)-2-Aceto-2-hydroxybutanoate + proton + Nicotinamide adenine dinucleotide phosphate - reduced <-> (R)-2,3-Dihydroxy-3-methylpentanoate + Nicotinamide adenine dinucleotide phosphate  (cytosol)
   Genes: 1116194.3.4015.peg

17. Dihydroxy-acid dehydratase (2,3-dihydroxy-3-methylpentanoate), EC 4.2.1.9
   (R)-2,3-Dihydroxy-3-methylpentanoate -> 3-methyl-2-oxopentanoate + Water  (cytosol)
   Genes: 1116194.3.4012.peg

18. pyruvatethiamin diphosphate acetaldehydetransferase, EC 2.2.1.6
   proton + Pyruvate + Thiamine diphosphate -> Carbon dioxide + Hydroxy ethyl Thiamin diphosphate  (cytosol)
   Genes: ((ECP03052605_RS20260 or ECP03052605_RS00340 or ECP03052605_RS19760) and (ECP03052605_RS20265 or ECP03052605_RS00345 or ECP03052605_RS19755)) or ECP03052605_RS00525

19. 2-Acetolactate pyruvate-lyase (carboxylating), EC 2.2.1.6
   (S)-2-Acetolactate + Thiamine diphosphate <-> Hydroxy ethyl Thiamin diphosphate + Pyruvate  (cytosol)
   Genes: 1116194.3.3916_7.peg or 1116194.3.3917_6.peg or 1116194.3.4009_6.peg or 1116194.3.4010_7.peg or 1116194.3.64_6.peg or 1116194.3.65_7.peg

20. Lipoamide synthase, EC 1.2.4.1
   S-Acetyldihydrolipoamide + Thiamine diphosphate -> Hydroxy ethyl Thiamin diphosphate + lipoamide  (cytosol)
   Genes: ECP03052605_RS00525

21. 3-isopropylmalate dehydrogenase (EC 1.1.1.85)
   3-Carboxy-2-hydroxy-4-methylpentanoate + Nicotinamide adenine dinucleotide <-> 3-Carboxy-4-methyl-2-oxopentanoate + proton + Nicotinamide adenine dinucleotide - reduced  (cytosol)
   Genes: 1116194.3.59.peg

22. 2-Oxo-4-methyl-3-carboxypentanoate decarboxylation, EC 1.1.1.85
   3-Carboxy-4-methyl-2-oxopentanoate + proton -> 4-methyl-2-oxopentanoate + Carbon dioxide  (cytosol)

23. 3-isopropylmalate dehydratase, EC 4.2.1.33
   3-Carboxy-2-hydroxy-4-methylpentanoate <-> 2-Isopropylmaleate + Water  (cytosol)
   Genes: 1116194.3.57_16.peg or 1116194.3.58_15.peg

24. 2-isopropylmalate hydratase, EC 4.2.1.33
   2-Isopropylmaleate + Water <-> 3-Carboxy-3-hydroxy-4-methylpentanoate  (cytosol)
   Genes: 1116194.3.57_16.peg or 1116194.3.58_15.peg

25. ketol-acid reductoisomerase (2,3-dihydroxy-3-methylbutanoate), EC 1.1.1.86
   (R)-2,3-Dihydroxy-3-methylbutanoate + Nicotinamide adenine dinucleotide phosphate <-> (S)-2-Acetolactate + proton + Nicotinamide adenine dinucleotide phosphate - reduced  (cytosol)
   Genes: 1116194.3.4015.peg

26. (S)-2-Acetolactate isomerase, EC 5.4.99.3, 1.1.1.86
   (S)-2-Acetolactate <-> 2-Oxo-3-hydroxyisovalerate  (cytosol)
   Genes: 1116194.3.4015.peg

27. ketol-acid reductoisomerase (2,3-dihydroxy-3-methylbutanoate), EC 1.1.1.86
   (R)-2,3-Dihydroxy-3-methylbutanoate + Nicotinamide adenine dinucleotide phosphate <-> 2-Oxo-3-hydroxyisovalerate + proton + Nicotinamide adenine dinucleotide phosphate - reduced  (cytosol)
   Genes: 1116194.3.4015.peg

28. 2-Methylacetyl-CoA thiolase, EC 2.3.1.16
   2-methylacetoacetyl-CoA(4-) + Coenzyme A -> Acetyl-CoA + Propanoyl-CoA  (cytosol)
   Genes: ECP03052605_RS12880 or ECP03052605_RS20640 or ECP03052605_RS12260

29. Methylmalonyl Coenzyme A Decarboxylase, EC 4.1.1.9
   proton + (S)-methylmalonyl-CoA(5-) -> Carbon dioxide + Propanoyl-CoA  (cytosol)
   Genes: ECP03052605_RS15620

Genes: ECP03052605_RS20290, 1116194.3.60.peg, 1116194.3.3916_7.peg, 1116194.3.3917_6.peg, 1116194.3.4009_6.peg, 1116194.3.4010_7.peg, 1116194.3.64_6.peg, 1116194.3.65_7.peg, ECP03052605_RS20260, ECP03052605_RS00340, ECP03052605_RS19760, ECP03052605_RS20265, ECP03052605_RS00345, ECP03052605_RS19755, ECP03052605_RS00525, ECP03052605_RS01205, 1116194.3.4015.peg, 1116194.3.4012.peg, ECP03052605_RS12875, ECP03052605_RS20645, 1116194.3.4011_18.peg, 1116194.3.59.peg, 1116194.3.57_16.peg, 1116194.3.58_15.peg, ECP03052605_RS12880, ECP03052605_RS20640, ECP03052605_RS12260, ECP03052605_RS15620, 1116194.3.3766.peg